# C5-Branched dibasic acid metabolism - Bradyrhizobium sp. C-145
KEGG pathway braz00660
Organism: Bradyrhizobium sp. C-145 (Prokaryotes > Bacteria > Alphaproteobacteria > Bradyrhizobium)
The steps and any description are KEGG's general ones. This genome's genes are matched to them by orthology.
Class: Metabolism > Carbohydrate metabolism

[Isoleucine biosynthesis, pyruvate => 2-oxobutanoate (module M00535, partly present)]
1) Pyruvate => (R)-2-Methylmalate. Reaction R07399. No gene is listed for this step.
2) (R)-2-Methylmalate <=> 2-Methylmaleate. (R)-2-Methylmalate <=> 2-Methylmaleate + H2O (R03896, EC 4.2.1.35). Catalysed by 3-isopropylmalate/(R)-2-methylmalate dehydratase large subunit: leuC (LRP30_00755), LRP30_32195, LRP30_32395, leuC (LRP30_18050), LRP30_32595; 3-isopropylmalate/(R)-2-methylmalate dehydratase small subunit: leuD (LRP30_00720), LRP30_32385, LRP30_32590, leuD (LRP30_18055).
3) 2-Methylmaleate <=> D-erythro-3-Methylmalate. 2-Methylmaleate + H2O <=> D-erythro-3-Methylmalate (R03898, EC 4.2.1.35). Catalysed by 3-isopropylmalate/(R)-2-methylmalate dehydratase large subunit: leuC, LRP30_32195, LRP30_32395, LRP30_32595; 3-isopropylmalate/(R)-2-methylmalate dehydratase small subunit: leuD, LRP30_32385, LRP30_32590.
4) D-erythro-3-Methylmalate <=> 2-Oxobutanoate. 2-Oxobutanoate + CO2 + NADH + H+ <=> D-erythro-3-Methylmalate + NAD+ (R00994, EC 1.1.1.85). Catalysed by 3-isopropylmalate dehydrogenase: leuB (LRP30_00670), LRP30_11820, LRP30_15385.

[Further reactions]
- Pyruvate => Parapyruvate. Parapyruvate <=> 2 Pyruvate (R00008, EC 4.1.3.17). Catalysed by 4-hydroxy-4-methyl-2-oxoglutarate aldolase: LRP30_16665.
- Pyruvate => (S)-2-Acetolactate. (S)-2-Acetolactate + CO2 <=> 2 Pyruvate (R00226, EC 2.2.1.6). Catalysed by acetolactate synthase I/II/III large subunit: LRP30_32565, LRP30_34705, LRP30_36115, LRP30_08115, LRP30_12685, LRP30_17585; acetolactate synthase I/III small subunit: ilvN (LRP30_34700).
- Itaconate <=> Itaconyl-CoA. ATP + Itaconate + CoA <=> ADP + Orthophosphate + Itaconyl-CoA (R02404, EC 6.2.1.5). Catalysed by succinyl-CoA synthetase alpha subunit: sucD (LRP30_00930); succinyl-CoA synthetase beta subunit: sucC (LRP30_00920).
- Itaconyl-CoA <=> Itaconate. Succinyl-CoA + Itaconate <=> Succinate + Itaconyl-CoA (R02407, EC 2.8.3.-). Catalysed by itaconate CoA-transferase: LRP30_08050.
- (S)-2-Methylmalate <=> (3S)-Citramalyl-CoA. Succinyl-CoA + (S)-2-Methylmalate <=> Succinate + (3S)-Citramalyl-CoA (R03154, EC 2.8.3.22). Catalysed by itaconate CoA-transferase: LRP30_08050.
